AGORA2 Staphylococcus aureus subsp aureus str JKD6009: Vitamin B6 metabolism
Organism: Staphylococcus aureus subsp aureus str JKD6009
3 reactions and 4 genes.

1. 4-Hydroxy-L-threonine synthase (4HTHRS), EC 4.2.3.1
   H2O + O-Phospho-4-hydroxy-L-threonine -> 4-Hydroxy-L-threonine + phosphate  (cytosol)
   Genes: SA009_RS10735
   MetaNetX MNXR239

2. Erythronate 4-phosphate (4per) dehydrogenase (PERD), EC 1.1.1.290
   4-Phospho-D-erythronate + NAD+ <-> H+ + NADH + 2-Oxo-3-hydroxy-4-phosphobutanoate  (cytosol)
   Genes: 546343.3.2420_4.peg
   MetaNetX MNXR4160

3. Pyridoxine biosynthesis glutamine amidotransferase (PLPS), EC 2.4.2.-
   Glyceraldehyde 3-phosphate + L-glutamine + D-ribulose 5-phosphate(2-) -> L-glutamate + 3 H2O + H+ + phosphate + Pyridoxal 5-phosphate  (cytosol)
   Genes: SA009_RS05300 or SA009_RS05305
   MetaNetX MNXR79873

Genes: SA009_RS10735, 546343.3.2420_4.peg, SA009_RS05300, SA009_RS05305